1218108.3 (emmamglass/ProbioticsAndWomensHealth): Thiamine metabolism
Organism: Empedobacter brevis NBRC 14943 = ATCC 43319
11 reactions and 19 genes.
The model file names no subsystems; reactions are grouped by the subsystem or pathway that their identifiers have in BiGG, VMH, KEGG or MetaCyc, so a group may be only a fragment of its pathway.
The model names genes by KEGG entries, such as ebv:F0358_01930. These are probably homologs, not this organism's own genes.

1. Hydroxyethylthiazole Kinase (rxn31983_c), EC 2.7.1.50
   4-Methyl-5--2-hydroxyethyl-thiazole + ATP ⇌ 4-Methyl-5--2-phosphoethyl-thiazole + ADP + H+  (cytosol)
   Genes: ebv:F0358_01930

2. Tmp-Ppase (rxn29006_c), EC 2.5.1.3
   H+ + 4-Methyl-5--2-phosphoethyl-thiazole + 4-Amino-2-methyl-5-diphosphomethylpyrimidine ⇌ PPi + Thiamine phosphate  (cytosol)
   Genes: ebv:F0358_01935

3. Rxnqt-4191.D (rxn33098_c), EC 3.1.3.-, 3.1.3.100, 3.1.3.2
   Thiamine phosphate + H2O → Thiamin + Phosphate + H+  (cytosol)
   Genes: psuu:Psuf_007680 or llm:llmg_1854 or ebv:F0358_05460

4. Thiamine Pyrophosphokinase (rxn32226_c), EC 2.7.6.2
   ATP + Thiamin ⇌ AMP + TPP + H+  (cytosol)
   Genes: ebv:F0358_14780

5. Thiamin Diphosphate Phosphohydrolase (rxn31790_c), EC 3.6.1.15
   H2O + TPP ⇌ Phosphate + H+ + Thiamine phosphate  (cytosol)
   Genes: psuu:Psuf_007680 or ebv:F0358_05460

6. ATP:thiamin-phosphate phosphotransferase (rxn38718_c), EC 2.7.4.16
   ATP + Thiamine phosphate → ADP + TPP  (cytosol)
   Genes: ebv:F0358_03645

7. Hydroxymethylpyrimidine Kinase (Phosphorylating) (rxn28046_c), EC 2.7.1.49
   Toxopyrimidine + ATP ⇌ ADP + H+ + 4-Amino-5-phosphomethyl-2-methylpyrimidine  (cytosol)
   Genes: pfus:ADJ77_06950 or pmz:HMPREF0659_A6270 or poc:NCTC13071_01764 or pdn:HMPREF9137_0302 or pro:HMPREF0669_01622 or peo:AS203_08770 or ebv:F0358_01940 or pru:PRU_2766 or pdt:Prede_1751

8. Hydroxymethylpyrimidine Phosphokinase (rxn28109_c), EC 2.7.4.7
   4-Amino-5-phosphomethyl-2-methylpyrimidine + ATP ⇌ 4-Amino-2-methyl-5-diphosphomethylpyrimidine + ADP  (cytosol)
   Genes: pfus:ADJ77_06950 or pmz:HMPREF0659_A6270 or poc:NCTC13071_01764 or pdn:HMPREF9137_0302 or pro:HMPREF0669_01622 or peo:AS203_08770 or ebv:F0358_01940 or pru:PRU_2766 or pdt:Prede_1751

9. 1-Deoxy-D-Xylulose-5-Phosphate Synthase (rxn27845_c), EC 2.2.1.7
   Pyruvate + H+ + Glyceraldehyde3-phosphate → 1-deoxy-D-xylulose5-phosphate + CO2  (cytosol)
   Genes: ebv:F0358_05690

10. Thiamin Hydrolase (rxn32104_c), EC 3.5.99.2
   Toxopyrimidine + 4-Methyl-5--2-hydroxyethyl-thiazole → H2O + Thiamin  (cytosol)
   Genes: ebv:F0358_01945

11. glycine oxidase (rxn07295_c), EC 1.4.3.19
   Glycine → Iminoglycine + 2 H+  (cytosol)
   Genes: ebv:F0358_07690